Cardiolipin Biosynthesis CL(18:2(9Z,12Z)/20:5(5Z,8Z,11Z,14Z,17Z)/20:2(11Z,14Z)/20:3(11Z,14Z,17Z)) (SMP0218405)

Organism: Homo sapiens
Category: Metabolite Pathway / Metabolic

Summary:
Cardiolipin (CL) is an important component of the inner mitochondrial membrane where it constitutes about 20% of the total lipid composition. It is essential for the optimal function of numerous enzymes that are involved in mitochondrial energy metabolism (Wikipedia). Cardiolipin biosynthesis occurs mainly in the mitochondria, but there also exists an alternative synthesis route for CDP-diacylglycerol that takes place in the endoplasmic reticulum. This second route may supplement this pathway. All membrane-localized enzymes are coloured dark green in the image. First, dihydroxyacetone phosphate (or glycerone phosphate) from glycolysis is used by the cytosolic enzyme glycerol-3-phosphate dehydrogenase [NAD(+)] to synthesize sn-glycerol 3-phosphate. Second, the mitochondrial outer membrane enzyme glycerol-3-phosphate acyltransferase esterifies an acyl-group to the sn-1 position of sn-glycerol 3-phosphate to form 1-acyl-sn-glycerol 3-phosphate (lysophosphatidic acid or LPA). Third, the enzyme 1-acyl-sn-glycerol-3-phosphate acyltransferase converts LPA into phosphatidic acid (PA or 1,2-diacyl-sn-glycerol 3-phosphate) by esterifying an acyl-group to the sn-2 position of the glycerol backbone. PA is then transferred to the inner mitochondrial membrane to continue cardiolipin synthesis. Fourth, magnesium-dependent phosphatidate cytidylyltransferase catalyzes the conversion of PA into CDP-diacylglycerol. Fifth, CDP-diacylglycerol--glycerol-3-phosphate 3-phosphatidyltransferase synthesizes phosphatidylglycerophosphate (PGP). Sixth, phosphatidylglycerophosphatase and protein-tyrosine phosphatase dephosphorylates PGP to form phosphatidylglycerol (PG). Last, cardiolipin synthase catalyzes the synthesis of cardiolipin by transferring a phosphatidyl group from a second CDP-diacylglycerol to PG. It requires a divalent metal cation cofactor.

References:
PMID 16678169, PMID 21173190, PMID 22409430, PMID 16460752, PMID 24549054, PMID 7772607, PMID 14702039, PMID 17974005